Valine, leucine and isoleucine degradation - Acinetobacter baumannii LAC-4
KEGG pathway abal00280
Organism: Acinetobacter baumannii LAC-4 (Prokaryotes > Bacteria > other Gammaproteobacteria > Acinetobacter)
Genes are placed on KEGG's reference pathway by orthology. The organism may not use every step.
Class: Metabolism > Amino acid metabolism

Leucine degradation, leucine => acetoacetate + acetyl-CoA (module M00036, partly present):
1) L-Leucine <=> 4-Methyl-2-oxopentanoate. L-Leucine + 2-Oxoglutarate <=> 4-Methyl-2-oxopentanoate + L-Glutamate (R01090, EC 2.6.1.42). Catalysed by branched-chain amino acid aminotransferase: ABLAC_05790.
2) 4-Methyl-2-oxopentanoate + Enzyme N6-(lipoyl)lysine => [Dihydrolipoyllysine-residue (2-methylpropanoyl)transferase] S-(3-methylbutanoyl)dihydrolipoyllysine. Reaction R07601 then R07602. No gene is listed for this step.
3) [Dihydrolipoyllysine-residue (2-methylpropanoyl)transferase] S-(3-methylbutanoyl)dihydrolipoyllysine => 3-Methylbutanoyl-CoA + Enzyme N6-(dihydrolipoyl)lysine. Reaction R04097. No gene is listed for this step.
4) Enzyme N6-(dihydrolipoyl)lysine => Enzyme N6-(lipoyl)lysine. Enzyme N6-(dihydrolipoyl)lysine + NAD+ <=> Enzyme N6-(lipoyl)lysine + NADH + H+ (R07618, EC 1.8.1.4). Catalysed by dihydrolipoyl dehydrogenase: ABLAC_07910, ABLAC_25490, ABLAC_05200.
5) From the product of step 3: 3-Methylbutanoyl-CoA => 3-Methylcrotonyl-CoA. 3-Methylbutanoyl-CoA + FAD <=> 3-Methylcrotonyl-CoA + FADH2 (R04095, EC 1.3.8.4, 1.3.8.7). Catalysed by acyl-CoA dehydrogenase: ABLAC_04990, ABLAC_24730, ABLAC_19490, ABLAC_27460; isovaleryl-CoA dehydrogenase: ABLAC_22160.
6) 3-Methylcrotonyl-CoA => 3-Methylglutaconyl-CoA. ATP + 3-Methylcrotonyl-CoA + HCO3- <=> ADP + Orthophosphate + 3-Methylglutaconyl-CoA (R04138, EC 6.4.1.4). Catalysed by 3-methylcrotonyl-CoA carboxylase alpha subunit: ABLAC_22130; 3-methylcrotonyl-CoA carboxylase beta subunit: ABLAC_22150.
7) 3-Methylglutaconyl-CoA <=> (S)-3-Hydroxy-3-methylglutaryl-CoA. (S)-3-Hydroxy-3-methylglutaryl-CoA <=> 3-Methylglutaconyl-CoA + H2O (R02085, EC 4.2.1.18). Catalysed by methylglutaconyl-CoA hydratase: ABLAC_22140.
8) (S)-3-Hydroxy-3-methylglutaryl-CoA => Acetoacetate. (S)-3-Hydroxy-3-methylglutaryl-CoA <=> Acetyl-CoA + Acetoacetate (R01360, EC 4.1.3.4). Catalysed by hydroxymethylglutaryl-CoA lyase: ABLAC_22120.

Further reactions:
* Propanoyl-CoA => (S)-Methylmalonyl-CoA. ATP + Propanoyl-CoA + HCO3- <=> ADP + Orthophosphate + (S)-Methylmalonyl-CoA (R01859, EC 6.4.1.3). Catalysed by acetyl-CoA/propionyl-CoA/long-chain acyl-CoA carboxylase, biotin carboxylase, biotin carboxyl carrier protein: ABLAC_21050.
* (S)-2-Methylbutanoyl-CoA => 2-Methylbut-2-enoyl-CoA. (S)-2-Methylbutanoyl-CoA + Acceptor <=> 2-Methylbut-2-enoyl-CoA + Reduced acceptor (R03172, EC 1.3.8.1, 1.3.8.7). Catalysed by butyryl-CoA dehydrogenase: ABLAC_36470; acyl-CoA dehydrogenase: ABLAC_04990, ABLAC_24730, ABLAC_19490, ABLAC_27460.
* 2-Methylbut-2-enoyl-CoA => (2S,3S)-3-Hydroxy-2-methylbutanoyl-CoA. (2S,3S)-3-Hydroxy-2-methylbutanoyl-CoA <=> 2-Methylbut-2-enoyl-CoA + H2O (R04204, EC 4.2.1.17). Catalysed by enoyl-CoA hydratase: ABLAC_21660, ABLAC_36460, ABLAC_22000; 3-hydroxyacyl-CoA dehydrogenase / enoyl-CoA hydratase / 3-hydroxybutyryl-CoA epimerase: ABLAC_06290; 3-hydroxyacyl-CoA dehydrogenase / enoyl-CoA hydratase / 3-hydroxybutyryl-CoA epimerase / enoyl-CoA isomerase: ABLAC_34810.
* (2S,3S)-3-Hydroxy-2-methylbutanoyl-CoA <=> 2-Methylacetoacetyl-CoA. (2S,3S)-3-Hydroxy-2-methylbutanoyl-CoA + NAD+ <=> 2-Methylacetoacetyl-CoA + NADH + H+ (R04203, EC 1.1.1.35). Catalysed by 3-hydroxyacyl-CoA dehydrogenase / enoyl-CoA hydratase / 3-hydroxybutyryl-CoA epimerase: ABLAC_06290; 3-hydroxyacyl-CoA dehydrogenase / enoyl-CoA hydratase / 3-hydroxybutyryl-CoA epimerase / enoyl-CoA isomerase: ABLAC_34810.
* 2-Methylacetoacetyl-CoA => Propanoyl-CoA + Acetyl-CoA. Propanoyl-CoA + Acetyl-CoA <=> CoA + 2-Methylacetoacetyl-CoA (R00927, EC 2.3.1.16). Catalysed by acetyl-CoA acyltransferase: ABLAC_34820.
* Acetyl-CoA <=> Acetoacetyl-CoA. 2 Acetyl-CoA <=> CoA + Acetoacetyl-CoA (R00238, EC 2.3.1.16, 2.3.1.9). Catalysed by acetyl-CoA C-acetyltransferase: ABLAC_25780, ABLAC_14640, ABLAC_06300, ABLAC_06400; acetyl-CoA acyltransferase: ABLAC_34820.
* 2-Methylpropanoyl-CoA => 2-Methylprop-2-enoyl-CoA. 2-Methylpropanoyl-CoA + Acceptor <=> 2-Methylprop-2-enoyl-CoA + Reduced acceptor (R02661, EC 1.3.8.1, 1.3.8.7). Catalysed by butyryl-CoA dehydrogenase: ABLAC_36470; acyl-CoA dehydrogenase: ABLAC_04990, ABLAC_24730, ABLAC_19490, ABLAC_27460.
* 2-Methylprop-2-enoyl-CoA => (S)-3-Hydroxyisobutyryl-CoA. 2-Methylprop-2-enoyl-CoA + H2O <=> (S)-3-Hydroxyisobutyryl-CoA (R04224, EC 4.2.1.17). Catalysed by enoyl-CoA hydratase: ABLAC_21660, ABLAC_36460, ABLAC_22000; 3-hydroxyacyl-CoA dehydrogenase / enoyl-CoA hydratase / 3-hydroxybutyryl-CoA epimerase: ABLAC_06290; 3-hydroxyacyl-CoA dehydrogenase / enoyl-CoA hydratase / 3-hydroxybutyryl-CoA epimerase / enoyl-CoA isomerase: ABLAC_34810.
* (S)-3-Hydroxyisobutyrate <=> (S)-Methylmalonate semialdehyde. (S)-3-Hydroxyisobutyrate + NAD+ <=> (S)-Methylmalonate semialdehyde + NADH + H+ (R05066, EC 1.1.1.31). Catalysed by 3-hydroxyisobutyrate dehydrogenase: ABLAC_36490.
* 3-Methylcrotonyl-CoA <=> 3-Hydroxyisovaleryl-CoA. 3-Hydroxyisovaleryl-CoA <=> 3-Methylcrotonyl-CoA + H2O (R04137, EC 4.2.1.17). Catalysed by enoyl-CoA hydratase: ABLAC_21660, ABLAC_36460, ABLAC_22000; 3-hydroxyacyl-CoA dehydrogenase / enoyl-CoA hydratase / 3-hydroxybutyryl-CoA epimerase: ABLAC_06290; 3-hydroxyacyl-CoA dehydrogenase / enoyl-CoA hydratase / 3-hydroxybutyryl-CoA epimerase / enoyl-CoA isomerase: ABLAC_34810.
* Acetoacetate <=> Acetoacetyl-CoA. Succinyl-CoA + Acetoacetate <=> Succinate + Acetoacetyl-CoA (R00410, EC 2.8.3.5). Catalysed by 3-oxoacid CoA-transferase subunit A: ABLAC_25810; 3-oxoacid CoA-transferase subunit B: ABLAC_25800.
* L-Valine <=> 3-Methyl-2-oxobutanoic acid. L-Valine + 2-Oxoglutarate <=> 3-Methyl-2-oxobutanoic acid + L-Glutamate (R01214, EC 2.6.1.42). Catalysed by branched-chain amino acid aminotransferase: ABLAC_05790.
* 2-Methyl-3-oxopropanoate => Propanoyl-CoA. 2-Methyl-3-oxopropanoate + CoA + NAD+ <=> Propanoyl-CoA + CO2 + NADH + H+ (R00922, EC 1.2.1.27). Catalysed by malonate-semialdehyde dehydrogenase (acetylating) / methylmalonate-semialdehyde dehydrogenase: ABLAC_36500, ABLAC_12660.
* L-Isoleucine <=> (S)-3-Methyl-2-oxopentanoic acid. L-Isoleucine + 2-Oxoglutarate <=> (S)-3-Methyl-2-oxopentanoic acid + L-Glutamate (R02199, EC 2.6.1.42). Catalysed by branched-chain amino acid aminotransferase: ABLAC_05790.
* L-3-Aminoisobutanoate <=> (S)-Methylmalonate semialdehyde. L-Alanine + (S)-Methylmalonate semialdehyde <=> Pyruvate + L-3-Aminoisobutanoate (R04187, EC 2.6.1.18). Catalysed by beta-alanine--pyruvate transaminase: ABLAC_12650.
